One subsystem of LPL_RA1 (Devlin-Moyer/macaw), a genome-scale metabolic model of Lactiplantibacillus plantarum WCFS1: 7 reactions and 8 genes.

- H2O + Inositol 1-phosphate -> Orthophosphate + myo-Inositol in the system. 1D-myo-inositol 1-phosphate phosphohydrolase (EC 3.1.3.25), encoded by lp_2147.
- H2O + myo-Inositol 4-phosphate <-> Orthophosphate + myo-Inositol in the system. 1D-myo-inositol 4-phosphate phosphohydrolase (EC 3.1.3.25), encoded by lp_2147.
- 2-Deoxy-5-keto-D-gluconic acid 6-phosphate <-> Glycerone phosphate + 3-Oxopropanoate in the system. 2-Deoxy-5-keto-D-gluconic acid 6-phosphate Dihydroxyacetone phosphate-lyase (EC 4.1.2.29), encoded by lp_0330.
- NAD+ + 1D-chiro-Inositol <-> NADH + H+ + 1-Keto-D-chiro-inositol in the system. 1D-chiro-inositol:NAD+ oxidoreductase (EC 1.1.1.369), encoded by lp_3608 or lp_3612 or lp_3605 or lp_3606.
- NAD+ + scyllo-Inositol <-> NADH + H+ + 2,4,6/3,5-Pentahydroxycyclohexanone in the system. scyllo-inositol:NAD+ oxidoreductase (EC 1.1.1.370), encoded by lp_3612 or lp_3605.
- 2,4,6/3,5-Pentahydroxycyclohexanone <-> H2O + 3D-3,5/4-Trihydroxycyclohexane-1,2-dione in the system. 2,4,6/3,5-Pentahydroxycyclohexanone hydro-lyase (EC 4.2.1.44), encoded by lp_3607.
- NADP+ + scyllo-Inositol <-> NADPH + H+ + 2,4,6/3,5-Pentahydroxycyclohexanone in the system. scyllo-inositol:NADP+ oxidoreductase (EC 1.1.1.371), encoded by lp_2606.

Genes: lp_2147, lp_3607, lp_0330, lp_3608, lp_3612, lp_3605, lp_3606, lp_2606

Subsystem: Inositol phosphate metabolism